One subsystem of iJO1366_curated (dandanvidi/catalytic-rates), a genome-scale metabolic model of Escherichia coli str. K-12 substr. MG1655: 52 reactions and 99 genes.

1. ATP synthase (four protons for one ATP) (periplasm), EC 3.6.3.14
   ADP [cytoplasm] + Phosphate [cytoplasm] + 4 H+ [periplasm] ⇌ ATP [cytoplasm] + 3 H+ [cytoplasm] + H2O [cytoplasm]
   Genes: ((atpF and atpE and atpB) and (atpC and atpD and atpG and atpA and atpH) and atpI) or ((atpF and atpE and atpB) and (atpC and atpD and atpG and atpA and atpH))

2. gamma-butyrobetainyl-CoA: carnitine CoA transferase, EC 2.8.3.21
   gamma-butyrobetainyl-CoA + L-Carnitine ⇌ L-Carnitinyl-CoA + gamma-butyrobetaine  (cytoplasm)
   Genes: caiB

3. carnitine-CoA racemase, EC 5.1.1
   L-Carnitinyl-CoA ⇌ D-carnitinyl-CoA  (cytoplasm)
   Genes: caiD

4. crotonobetainyl-CoA: carnitine CoA transferase, EC 2.8.3.21
   L-Carnitine + crotonobetainyl-CoA ⇌ L-Carnitinyl-CoA + crotonobetaine  (cytoplasm)
   Genes: caiB

5. Carnityl-CoA dehydratse, EC 4.2.1.149
   L-Carnitinyl-CoA ⇌ crotonobetainyl-CoA + H2O  (cytoplasm)
   Genes: caiD

6. Crotonobetaine-CoA Ligase
   ATP + Coenzyme A + crotonobetaine → ADP + crotonobetainyl-CoA + Phosphate  (cytoplasm)
   Genes: caiC

7. Carnitine-CoA Ligase
   ATP + Coenzyme A + L-Carnitine → ADP + L-Carnitinyl-CoA + Phosphate  (cytoplasm)
   Genes: caiC

8. D-Carnitine-CoA Ligase
   ATP + Coenzyme A + D-Carnitine → ADP + D-carnitinyl-CoA + Phosphate  (cytoplasm)
   Genes: caiC

9. cytochrome oxidase bd (ubiquinol-8: 2 protons) (periplasm)
   2 H+ [cytoplasm] + 0.5 O2 [cytoplasm] + Ubiquinol-8 [cytoplasm] → H2O [cytoplasm] + Ubiquinone-8 [cytoplasm] + 2 H+ [periplasm]
   Genes: (appC and appB) or (cydA and cydB)

10. cytochrome oxidase bo3 (ubiquinol-8: 4 protons) (periplasm)
   4 H+ [cytoplasm] + 0.5 O2 [cytoplasm] + Ubiquinol-8 [cytoplasm] → H2O [cytoplasm] + Ubiquinone-8 [cytoplasm] + 4 H+ [periplasm]
   Genes: cyoD and cyoC and cyoB and cyoA

11. formate dehydrogenase (quinone-8) (periplasm), EC 1.2.2.1
   2 H+ [cytoplasm] + Ubiquinone-8 [cytoplasm] + Formate [periplasm] → Ubiquinol-8 [cytoplasm] + CO2 [periplasm] + H+ [periplasm]
   Genes: (fdoI and fdoH and fdoG) or (fdnG and fdnH and fdnI)

12. glycerol-3-phosphate dehydrogenase (ubiquinone-8), EC 1.1.5.3
   Glycerol 3-phosphate + Ubiquinone-8 → Dihydroxyacetone phosphate + Ubiquinol-8  (cytoplasm)
   Genes: (glpA and glpB and glpC) or glpD

13. Glucose dehydrogenase (ubiquinone-8 as acceptor) (periplasm), EC 1.1.5.2
   Ubiquinone-8 [cytoplasm] + D-Glucose [periplasm] + H2O [periplasm] → Ubiquinol-8 [cytoplasm] + D-Gluconate [periplasm] + H+ [periplasm]
   Genes: gcd or yliI

14. hydrogenase (ubiquinone-8: 2 protons) (periplasm), EC 1.18.99.1
   2 H+ [cytoplasm] + H2 [cytoplasm] + Ubiquinone-8 [cytoplasm] → Ubiquinol-8 [cytoplasm] + 2 H+ [periplasm]
   Genes: (hyaA and hyaB and hyaC) or (hybC and hybB and hybA and hybO) or (hycG and hycF and hycE and hycD and hycC and hycB)

15. L-Lactate dehydrogenase (ubiquinone), EC 1.1.2.3
   L-Lactate + Ubiquinone-8 → Pyruvate + Ubiquinol-8  (cytoplasm)
   Genes: lldD or (ykgE and ykgF and ykgG)

16. pyruvate oxidase, EC 1.2.2.2
   H2O + Pyruvate + Ubiquinone-8 → Acetate + CO2 + Ubiquinol-8  (cytoplasm)
   Genes: poxB

17. D-lactate dehydrogenase, EC 1.1.2.4
   D-Lactate + Ubiquinone-8 → Pyruvate + Ubiquinol-8  (cytoplasm)
   Genes: dld

18. NADH dehydrogenase (ubiquinone-8 & 3 protons) (periplasm), EC 1.6.5.3
   4 H+ [cytoplasm] + Nicotinamide adenine dinucleotide - reduced [cytoplasm] + Ubiquinone-8 [cytoplasm] → Nicotinamide adenine dinucleotide [cytoplasm] + Ubiquinol-8 [cytoplasm] + 3 H+ [periplasm]
   Genes: nuoN and nuoM and nuoL and nuoK and nuoJ and nuoI and nuoH and nuoG and nuoF and nuoE and nuoC and nuoB and nuoA

19. NADH dehydrogenase (ubiquinone-8 ), EC 1.6.5.3
   H+ + Nicotinamide adenine dinucleotide - reduced + Ubiquinone-8 → Nicotinamide adenine dinucleotide + Ubiquinol-8  (cytoplasm)
   Genes: ndh

20. NADPH Quinone Reductase (Ubiquinone-8), EC 1.6.99.6
   H+ + Nicotinamide adenine dinucleotide phosphate - reduced + Ubiquinone-8 → Nicotinamide adenine dinucleotide phosphate + Ubiquinol-8  (cytoplasm)
   Genes: mdaB

21. NAD transhydrogenase, EC 1.6.1.1, 1.6.1.2, 1.6.1.3
   Nicotinamide adenine dinucleotide + Nicotinamide adenine dinucleotide phosphate - reduced → Nicotinamide adenine dinucleotide - reduced + Nicotinamide adenine dinucleotide phosphate  (cytoplasm)
   Genes: sthA or (pntB and pntA)

22. Nitrate reductase (Ubiquinol-8) (periplasm), EC 1.7.99.4
   2 H+ [cytoplasm] + Nitrate [cytoplasm] + Ubiquinol-8 [cytoplasm] → H2O [cytoplasm] + Nitrite [cytoplasm] + Ubiquinone-8 [cytoplasm] + 2 H+ [periplasm]
   Genes: (narV and narW and narY and narZ) or (narG and narH and narJ and narI)

23. nitrite Reductase (NADH), EC 1.7.1.15, 1.7.1.4
   5 H+ + 3 Nicotinamide adenine dinucleotide - reduced + Nitrite → 2 H2O + 3 Nicotinamide adenine dinucleotide + Ammonium  (cytoplasm)
   Genes: nirB and nirD

24. polyphosphate kinase, EC 2.7.4.1
   ATP + Diphosphate ⇌ ADP + Inorganic triphosphate  (cytoplasm)
   Genes: ppk

25. polyphosphate kinase, EC 2.7.4.1
   ATP + Phosphate ⇌ ADP + Diphosphate  (cytoplasm)
   Genes: ppk

26. quinol monooxygenase (Ubiquinol-8)
   2 O2 + Ubiquinol-8 → 2 H+ + 2 Superoxide anion + Ubiquinone-8  (cytoplasm)
   Genes: ygiN

27. succinate dehydrogenase (irreversible), EC 1.3.5.1
   Ubiquinone-8 + Succinate → Fumarate + Ubiquinol-8  (cytoplasm)
   Genes: sdhC and sdhD and sdhA and sdhB

28. NAD(P) transhydrogenase (periplasm), EC 1.6.1.1
   Nicotinamide adenine dinucleotide - reduced [cytoplasm] + Nicotinamide adenine dinucleotide phosphate [cytoplasm] + 2 H+ [periplasm] → 2 H+ [cytoplasm] + Nicotinamide adenine dinucleotide [cytoplasm] + Nicotinamide adenine dinucleotide phosphate - reduced [cytoplasm]
   Genes: pntB and pntA

29. thioredoxin reductase (NADPH), EC 1.8.1.9
   H+ + Nicotinamide adenine dinucleotide phosphate - reduced + Oxidized thioredoxin → Nicotinamide adenine dinucleotide phosphate + Reduced thioredoxin  (cytoplasm)
   Genes: (trxA and trxB) or (trxB and trxC)

30. cytochrome oxidase bd (menaquinol-8: 2 protons) (periplasm)
   2 H+ [cytoplasm] + Menaquinol 8 [cytoplasm] + 0.5 O2 [cytoplasm] → H2O [cytoplasm] + Menaquinone 8 [cytoplasm] + 2 H+ [periplasm]
   Genes: appC and appB

31. Formate Dehydrogenase (menaquinone-8) (periplasm), EC 1.2.2.1
   2 H+ [cytoplasm] + Menaquinone 8 [cytoplasm] + Formate [periplasm] → Menaquinol 8 [cytoplasm] + CO2 [periplasm] + H+ [periplasm]
   Genes: (fdnG and fdnH and fdnI) or (fdoI and fdoH and fdoG)

32. Dimethyl sulfoxide reductase (Menaquinol 8)
   Dimethyl sulfoxide + Menaquinol 8 → Dimethyl sulfide + H2O + Menaquinone 8  (cytoplasm)
   Genes: (ynfE and ynfF and ynfG and ynfH) or (dmsA and dmsB and dmsC)

33. glycerol-3-phosphate dehydrogenase (menaquinone-8), EC 1.1.5.3
   Glycerol 3-phosphate + Menaquinone 8 → Dihydroxyacetone phosphate + Menaquinol 8  (cytoplasm)
   Genes: glpA and glpB and glpC

34. Dimethyl sulfoxide reductase (Menaquinol 8) (periplasm)
   Menaquinol 8 [cytoplasm] + Dimethyl sulfoxide [periplasm] → Menaquinone 8 [cytoplasm] + Dimethyl sulfide [periplasm] + H2O [periplasm]
   Genes: torZ and torY

35. Hydrogenase (menaquinone8: 2 protons) (periplasm), EC 1.18.99.1
   2 H+ [cytoplasm] + H2 [cytoplasm] + Menaquinone 8 [cytoplasm] → Menaquinol 8 [cytoplasm] + 2 H+ [periplasm]
   Genes: (hyaA and hyaB and hyaC) or (hybC and hybB and hybA and hybO)

36. Nitrate reductase (Menaquinol-8) (periplasm)
   2 H+ [cytoplasm] + Menaquinol 8 [cytoplasm] + Nitrate [cytoplasm] → H2O [cytoplasm] + Menaquinone 8 [cytoplasm] + Nitrite [cytoplasm] + 2 H+ [periplasm]
   Genes: (narV and narW and narY and narZ) or (narG and narH and narJ and narI)

37. L-Lactate dehydrogenase (menaquinone), EC 1.1.2.3
   L-Lactate + Menaquinone 8 → Menaquinol 8 + Pyruvate  (cytoplasm)
   Genes: lldD or (ykgE and ykgF and ykgG)

38. quinol monooxygenase (menaquinol 8)
   Menaquinol 8 + 2 O2 → 2 H+ + Menaquinone 8 + 2 Superoxide anion  (cytoplasm)
   Genes: ygiN

39. NADH dehydrogenase (menaquinone-8 & 0 protons), EC 1.6.5.3
   H+ + Menaquinone 8 + Nicotinamide adenine dinucleotide - reduced → Menaquinol 8 + Nicotinamide adenine dinucleotide  (cytoplasm)
   Genes: ndh

40. Trimethylamine N-oxide reductase (menaquinol 8)
   H+ + Menaquinol 8 + Trimethylamine N-oxide → H2O + Menaquinone 8 + trimethylamine  (cytoplasm)
   Genes: (dmsA and dmsB and dmsC) or (ynfE and ynfF and ynfG and ynfH)

41. NADH dehydrogenase (menaquinone-8 & 3 protons) (periplasm), EC 1.6.5.3
   4 H+ [cytoplasm] + Menaquinone 8 [cytoplasm] + Nicotinamide adenine dinucleotide - reduced [cytoplasm] → Menaquinol 8 [cytoplasm] + Nicotinamide adenine dinucleotide [cytoplasm] + 3 H+ [periplasm]
   Genes: nuoN and nuoM and nuoL and nuoK and nuoJ and nuoI and nuoH and nuoG and nuoF and nuoE and nuoC and nuoB and nuoA

42. Trimethylamine N-oxide reductase (menaquinol 8) (periplasm)
   Menaquinol 8 [cytoplasm] + H+ [periplasm] + Trimethylamine N-oxide [periplasm] → Menaquinone 8 [cytoplasm] + H2O [periplasm] + trimethylamine [periplasm]
   Genes: (torC and torA) or (torZ and torY)

43. NADPH Quinone Reductase (Menaquinone-8), EC 1.6.99.6
   H+ + Menaquinone 8 + Nicotinamide adenine dinucleotide phosphate - reduced → Menaquinol 8 + Nicotinamide adenine dinucleotide phosphate  (cytoplasm)
   Genes: mdaB

44. Dimethyl sulfoxide reductase (Demethylmenaquinol 8)
   2-Demethylmenaquinol 8 + Dimethyl sulfoxide → 2-Demethylmenaquinone 8 + Dimethyl sulfide + H2O  (cytoplasm)
   Genes: dmsA and dmsB and dmsC

45. glycerol-3-phosphate dehydrogenase (demethylmenaquinone-8), EC 1.1.5.3
   2-Demethylmenaquinone 8 + Glycerol 3-phosphate → 2-Demethylmenaquinol 8 + Dihydroxyacetone phosphate  (cytoplasm)
   Genes: glpA and glpB and glpC

46. Dimethyl sulfoxide reductase (Demethylmenaquinol 8) (periplasm)
   2-Demethylmenaquinol 8 [cytoplasm] + Dimethyl sulfoxide [periplasm] → 2-Demethylmenaquinone 8 [cytoplasm] + Dimethyl sulfide [periplasm] + H2O [periplasm]
   Genes: torZ and torY

47. Hydrogenase (Demethylmenaquinone-8: 2 protons) (periplasm), EC 1.18.99.1
   2-Demethylmenaquinone 8 [cytoplasm] + 2 H+ [cytoplasm] + H2 [cytoplasm] → 2-Demethylmenaquinol 8 [cytoplasm] + 2 H+ [periplasm]
   Genes: (hyaA and hyaB and hyaC) or (hybC and hybB and hybA and hybO)

48. Trimethylamine N-oxide reductase (demethylmenaquinol 8)
   2-Demethylmenaquinol 8 + H+ + Trimethylamine N-oxide → 2-Demethylmenaquinone 8 + H2O + trimethylamine  (cytoplasm)
   Genes: dmsA and dmsB and dmsC

49. NADH dehydrogenase (demethylmenaquinone-8 & 3 protons) (periplasm), EC 1.6.5.3
   2-Demethylmenaquinone 8 [cytoplasm] + 4 H+ [cytoplasm] + Nicotinamide adenine dinucleotide - reduced [cytoplasm] → 2-Demethylmenaquinol 8 [cytoplasm] + Nicotinamide adenine dinucleotide [cytoplasm] + 3 H+ [periplasm]
   Genes: nuoN and nuoM and nuoL and nuoK and nuoJ and nuoI and nuoH and nuoG and nuoF and nuoE and nuoC and nuoB and nuoA

50. Trimethylamine N-oxide reductase (demethylmenaquinol 8) (periplasm)
   2-Demethylmenaquinol 8 [cytoplasm] + H+ [periplasm] + Trimethylamine N-oxide [periplasm] → 2-Demethylmenaquinone 8 [cytoplasm] + H2O [periplasm] + trimethylamine [periplasm]
   Genes: (torC and torA) or (torZ and torY)

51. NADH dehydrogenase (demethylmenaquinone-8 & 0 protons), EC 1.6.5.3
   2-Demethylmenaquinone 8 + H+ + Nicotinamide adenine dinucleotide - reduced → 2-Demethylmenaquinol 8 + Nicotinamide adenine dinucleotide  (cytoplasm)
   Genes: ndh

52. NADPH Quinone Reductase (2-Demethylmenaquinone-8), EC 1.6.99.6
   2-Demethylmenaquinone 8 + H+ + Nicotinamide adenine dinucleotide phosphate - reduced → 2-Demethylmenaquinol 8 + Nicotinamide adenine dinucleotide phosphate  (cytoplasm)
   Genes: mdaB

Subsystem: Oxidative Phosphorylation